Zeatin biosynthesis in Rickettsia heilongjiangensis (strain ATCC VR-1524 / 054)
Subsystem of Path2Models BMID000000141438, a genome-scale metabolic model of Rickettsia heilongjiangensis (strain ATCC VR-1524 / 054). It holds 1 reaction and 1 gene.
The model assigns no subsystems; reactions are grouped by the KEGG pathway of their KEGG reaction, so a group may be only a fragment of its pathway. Arrows are two-way because the pipeline did not curate directions.

- Dimethylallyl diphosphate + polynucleotide <=> diphosphate(3-) + tRNA containing 6-isopentenyladenosine in the intracellular. delta2-isopentenyl-diphosphate:tRNA isopentenyltransferase (EC 2.5.1.75, 2.5.1.8), encoded by Rh054_03690. KEGG R01122.